# Lysine degradation - Xanthomonas campestris pv. raphani
KEGG pathway xcp00310
Organism: Xanthomonas campestris pv. raphani (Prokaryotes > Bacteria > other Gammaproteobacteria > Xanthomonas)
Derived from the reference map by orthology, which does not show that the pathway is active here.
Class: Metabolism > Amino acid metabolism

## Reactions
* 5-Oxopentanoate <=> Glutarate. 5-Oxopentanoate + NAD+ + H2O <=> Glutarate + NADH + H+ (R02401, EC 1.2.1.20). Catalysed by succinate-semialdehyde dehydrogenase / glutarate-semialdehyde dehydrogenase: XCR_2611.
* Glutaryl-CoA => Crotonoyl-CoA. Glutaryl-CoA + Electron-transferring flavoprotein <=> Crotonoyl-CoA + Reduced electron-transferring flavoprotein + CO2 (R02488, EC 1.3.8.6). Catalysed by glutaryl-CoA dehydrogenase: XCR_1701.
* Crotonoyl-CoA => (S)-3-Hydroxybutanoyl-CoA. (S)-3-Hydroxybutanoyl-CoA <=> Crotonoyl-CoA + H2O (R03026, EC 4.2.1.17). Catalysed by 3-hydroxyacyl-CoA dehydrogenase / enoyl-CoA hydratase / 3-hydroxybutyryl-CoA epimerase: XCR_1520.
* (S)-3-Hydroxybutanoyl-CoA <=> Acetoacetyl-CoA. (S)-3-Hydroxybutanoyl-CoA + NAD+ <=> Acetoacetyl-CoA + NADH + H+ (R01975, EC 1.1.1.35). Catalysed by 3-hydroxyacyl-CoA dehydrogenase / enoyl-CoA hydratase / 3-hydroxybutyryl-CoA epimerase: XCR_1520.
* Acetoacetyl-CoA => Acetyl-CoA. 2 Acetyl-CoA <=> CoA + Acetoacetyl-CoA (R00238, EC 2.3.1.9). Catalysed by acetyl-CoA C-acetyltransferase: XCR_4333, XCR_1555.
* L-Lysine <=> D-Lysine (R00460, EC 5.1.1.10). Catalysed by amino-acid racemase: XCR_2027.
* L-2-Aminoadipate 6-semialdehyde <=> L-2-Aminoadipate (R13037). Catalysed by L-aminoadipate-semialdehyde dehydrogenase: XCR_2033.
* 2-Oxoadipate => (R)-2-Hydroxyglutarate. 2-Oxoadipate + Oxygen <=> (R)-2-Hydroxyglutarate + CO2 (R13011, EC 1.13.11.93). Catalysed by 2-oxoadipate dioxygenase/decarboxylase: XCR_0503.
* [Dihydrolipoyllysine-residue succinyltransferase] S-glutaryldihydrolipoyllysine => Glutaryl-CoA. Glutaryl-CoA + Enzyme N6-(dihydrolipoyl)lysine <=> CoA + [Dihydrolipoyllysine-residue succinyltransferase] S-glutaryldihydrolipoyllysine (R02571, EC 2.3.1.61). Catalysed by 2-oxoglutarate dehydrogenase E2 component (dihydrolipoamide succinyltransferase): sucB (XCR_1750).
* Enzyme N6-(dihydrolipoyl)lysine => Enzyme N6-(lipoyl)lysine. Enzyme N6-(dihydrolipoyl)lysine + NAD+ <=> Enzyme N6-(lipoyl)lysine + NADH + H+ (R07618, EC 1.8.1.4). Catalysed by dihydrolipoyl dehydrogenase: lpdA (XCR_0696), lpdA (XCR_1749).
* 4-Trimethylammoniobutanal => 4-Trimethylammoniobutanoate. 4-Trimethylammoniobutanal + NAD+ + H2O <=> 4-Trimethylammoniobutanoate + NADH + H+ (R03283, EC 1.2.1.3). Catalysed by aldehyde dehydrogenase (NAD+): XCR_0989.
